24_shewanella_putrefaciens_gca_900636855 (hariszaf/metabolic_toy_model): Vitamin B6 metabolism
Organism: an organism or community that the file does not name
9 reactions and 8 genes.
The model file names no subsystems; reactions are grouped by the subsystem or pathway that their identifiers have in BiGG, VMH, KEGG or MetaCyc, so a group may be only a fragment of its pathway.

- 1-deoxy-D-xylulose5-phosphate + 3-Amino-2-oxopropyl phosphate => 2 H2O + Phosphate + H+ + Pyridoxine phosphate in the cytosol. pyridoxine 5'-phosphate synthase (EC 2.6.99.2), encoded by ENSB:0WllIrK5PxaZ4Pw.
- O2 + Pyridoxine phosphate => Pyridoxal phosphate + H2O2 in the cytosol. Pyridoxine 5-phosphate:oxygen oxidoreductase (deaminating) (EC 1.4.3.5), encoded by ENSB:Jy3xMayKnkJpTNT.
- H2O + Pyridoxal phosphate => Phosphate + Pyridoxal in the cytosol. pyridoxal-5'-phosphate phosphohydrolase (EC 3.1.3.74), encoded by ENSB:EumxYYcdU_NhsH_.
- H2O + NAD + D-Erythrose4-phosphate => NADH + 2 H+ + 4-Phosphoerythronate in the cytosol. D-erythrose 4-phosphate:NAD+ oxidoreductase (EC 1.2.1.72), encoded by ENSB:efhG-MWZ_6fLj1C.
- NAD + 4-Phosphoerythronate <=> NADH + H+ + 2-Oxo-3-hydroxy-4-phosphobutanoate in the cytosol. 4-phospho-D-erythronate:NAD+ 2-oxidoreductase (EC 1.1.1.290), encoded by ENSB:oyk09-u1Y4e9kkP.
- 2-Oxoglutarate + 4-(Phosphonooxy)-threonine <=> L-Glutamate + 2-Oxo-3-hydroxy-4-phosphobutanoate in the cytosol. O-Phospho-4-hydroxy-L-threonine:2-oxoglutarate aminotransferase (EC 2.6.1.52), encoded by ENSB:IvkC71TD-uS6SJk.
- H2O + O2 + Pyridoxamine phosphate => NH3 + Pyridoxal phosphate + H2O2 in the cytosol. Pyridoxamine-5'-phosphate:oxygen oxidoreductase (deaminating) (EC 1.4.3.5), encoded by ENSB:Jy3xMayKnkJpTNT.
- NAD + 4-(Phosphonooxy)-threonine <=> NADH + H+ + 2-Amino-3-oxo-4-phosphonooxybutyrate in the cytosol. NAD-dependent threonine 4-phosphate dehydrogenase (EC 1.1.1.262), encoded by ENSB:52t-tltAAhacBaZ.
- H2O + 4-(Phosphonooxy)-threonine => Phosphate + 4-Hydroxy-L-threonine in the cytosol. O-Phospho-4-hydroxy-L-threonine phospho-lyase (adding water) (EC 4.2.3.1), encoded by ENSB:-qw_MlGYkR5wwgg.

Genes: ENSB:0WllIrK5PxaZ4Pw, ENSB:efhG-MWZ_6fLj1C, ENSB:Jy3xMayKnkJpTNT, ENSB:52t-tltAAhacBaZ, ENSB:EumxYYcdU_NhsH_, ENSB:oyk09-u1Y4e9kkP, ENSB:-qw_MlGYkR5wwgg, ENSB:IvkC71TD-uS6SJk